Reactions with no subsystem in an organism or community that the file does not name (part 6 of 10)
Subsystem of Model Exported from COBRA Toolbox (pwendering/COMMIT), a genome-scale metabolic model of an organism or community that the file does not name. It holds 1922 reactions and 1104 genes.

reaction | equation | compartment | EC | gene rule | PMID
MNXR106545_c | (4R)-4-hydroxy-2-oxoglutarate ⇌ Pyruvate + Glyoxylate | cytosol | - | Soil724D2|Soil724D2.peg.3433 or Soil724D2|Soil724D2.peg.4866 | -
MNXR116976_c | Ubiquinone + H2O + Pyruvate → CO2 + Ubiquinol + Acetate | cytosol | - | Soil724D2|Soil724D2.peg.6315 or Soil724D2|Soil724D2.peg.7341 | -
MNXR106431_c | H+ + Pyruvate + O2 + Phosphate → CO2 + Hydrogen peroxide + Acetyl phosphate | cytosol | - | Soil724D2|Soil724D2.peg.7341 | -
MNXR102391_c | Pyruvate + ATP + Bicarbonate → H+ + Oxaloacetate + ADP + Phosphate | cytosol | - | Soil724D2|Soil724D2.peg.4675 or Soil724D2|Soil724D2.peg.2838 | -
MNXR101417_c | H2O + Oxaloacetate + Propanoyl-CoA ⇌ H+ + Coenzyme A + (2S,3S)-2-methylcitrate | cytosol | - | Soil724D2|Soil724D2.peg.4128 or Soil724D2|Soil724D2.peg.47 | -
MNXR101413_c | (2S,3S)-2-methylcitrate → Cis-2-Methylaconitate + H2O | cytosol | - | Soil724D2|Soil724D2.peg.46 | -
MNXR138612_c | Cis-2-Methylaconitate + H2O ⇌ Methylisocitrate | cytosol | - | Soil724D2|Soil724D2.peg.5754 | -
MNXR101580_c | (2R,3S)-2-methylisocitrate ⇌ Cis-2-Methylaconitate + H2O | cytosol | - | Soil724D2|Soil724D2.peg.5754 | -
MNXR101715_c | O2 + (S)-malate ⇌ Hydrogen peroxide + Oxaloacetate | cytosol | - | Soil724D2|Soil724D2.peg.3311 | -
MNXR97508_c | Flavin adenine dinucleotide oxidized + (S)-malate ⇌ Flavin adenine dinucleotide reduced + Oxaloacetate | cytosol | - | Soil724D2|Soil724D2.peg.3311 | -
MNXR109293_c | (4R)-4-hydroxy-2-oxoglutarate + D-aspartate ⇌ Oxaloacetate + erythro-4-hydroxy-L-glutamate | cytosol | - | Soil724D2|Soil724D2.peg.1029 | -
MNXR97508_c_r | Flavin adenine dinucleotide reduced + Oxaloacetate → Flavin adenine dinucleotide oxidized + (S)-malate | cytosol | - | Soil724D2|Soil724D2.peg.3311 | -
MNXR99705_c | (S)-malate ⇌ H2O + Fumarate | cytosol | - | Soil724D2|Soil724D2.peg.5028 | -
MNXR96093_c | L-Aspartate + Fumarate → H+ + Succinate + Iminoaspartate | cytosol | - | Soil724D2|Soil724D2.peg.6431 | -
MNXR123892_c | Ubiquinone + Succinate → Ubiquinol + Fumarate | cytosol | - | Soil724D2|Soil724D2.peg.2057 | -
MNXR99639_c | 2-Demethylmenaquinol 8 + Fumarate → 2-Demethylmenaquinone 8 + Succinate | cytosol | - | Soil724D2|Soil724D2.peg.2054 or (Soil724D2|Soil724D2.peg.2054 and Soil724D2|Soil724D2.peg.2056) | -
MNXR99882_c | 2-Demethylmenaquinone 8 + Glycerol 3-phosphate → 2-Demethylmenaquinol 8 + Dihydroxyacetone phosphate | cytosol | - | Soil724D2|Soil724D2.peg.1540 | -
MNXR99470_c | L-Fuculose 1-phosphate ⇌ L-Lactaldehyde + Dihydroxyacetone phosphate | cytosol | - | Soil724D2|Soil724D2.peg.2466 | -
MNXR101018_c | H2O + L-Lactaldehyde + Nicotinamide adenine dinucleotide → 2 H+ + Nicotinamide adenine dinucleotide - reduced + L-Lactate | cytosol | - | Soil724D2|Soil724D2.peg.3711 | -
MNXR101273_c | L-Lactate + Ubiquinone-8 → Ubiquinol-8 + Pyruvate | cytosol | - | Soil724D2|Soil724D2.peg.1133 and Soil724D2|Soil724D2.peg.6616 and Soil724D2|Soil724D2.peg.6617 | -
MNXR101037_c | H+ + Nicotinamide adenine dinucleotide - reduced + Pyruvate → D-Lactate + Nicotinamide adenine dinucleotide | cytosol | - | Soil724D2|Soil724D2.peg.3592 or Soil724D2|Soil724D2.peg.3801 | -
MNXR108720_c | L-Alanine + (S)-methylmalonate-semialdehyde ⇌ (S)-3-amino-2-methylpropanoate + Pyruvate | cytosol | - | Soil724D2|Soil724D2.peg.5504 or Soil724D2|Soil724D2.peg.72 | -
MNXR139622_c | 2-Dehydro-3-deoxy-D-gluconate ⇌ Pyruvate + D-Glyceraldehyde | cytosol | - | Soil724D2|Soil724D2.peg.3433 | -
MNXR106335_c | CO2 + ALCTT ⇌ 2 Pyruvate | cytosol | - | Soil724D2|Soil724D2.peg.6061 or Soil724D2|Soil724D2.peg.7121 or Soil724D2|Soil724D2.peg.6062 or Soil724D2|Soil724D2.peg.7120 | -
MNXR107441_c | Pyruvate + Nucleoside triphosphate ⇌ Phosphoenolpyruvate + 2 a nucleoside diphosphate | cytosol | - | Soil724D2|Soil724D2.peg.4121 or Soil724D2|Soil724D2.peg.5123 | -
MNXR103096_c | CO2 + H2O + Phosphoenolpyruvate → H+ + Oxaloacetate + Phosphate | cytosol | - | Soil724D2|Soil724D2.peg.6276 | -
MNXR103371_c | H+ + ADP + Phosphoenolpyruvate → Pyruvate + ATP | cytosol | - | Soil724D2|Soil724D2.peg.4121 or Soil724D2|Soil724D2.peg.5123 or Soil724D2|Soil724D2.peg.5557 | -
MNXR104316_c | H2O + L-selenocystathionine ⇌ 2 Ammonium + Pyruvate + seleno-L-homocysteine | cytosol | - | Soil724D2|Soil724D2.peg.1615 or Soil724D2|Soil724D2.peg.1576 or Soil724D2|Soil724D2.peg.1575 | -
MNXR112103_c | 2-Dehydro-3-deoxy-D-galactonate ⇌ Pyruvate + D-Glyceraldehyde | cytosol | - | Soil724D2|Soil724D2.peg.3433 | -
MNXR114011_c | 2,4-Diketo-3-deoxy-L-fuconate + H2O ⇌ L-Lactate + Pyruvate | cytosol | - | Soil724D2|Soil724D2.peg.4364 | -
MNXR101275_c | L-Lactate + Menaquinone 8 → Menaquinol 8 + Pyruvate | cytosol | - | Soil724D2|Soil724D2.peg.1133 and Soil724D2|Soil724D2.peg.6616 and Soil724D2|Soil724D2.peg.6617 | -
MNXR95711_c | H+ + D-Glyceraldehyde + Nicotinamide adenine dinucleotide phosphate - reduced → Nicotinamide adenine dinucleotide phosphate + Glycerol | cytosol | - | Soil724D2|Soil724D2.peg.4808 | -
MNXR100326_c | Nicotinamide adenine dinucleotide + Glycerol ⇌ H+ + Nicotinamide adenine dinucleotide - reduced + Dihydroxyacetone | cytosol | - | Soil724D2|Soil724D2.peg.5699 or Soil724D2|Soil724D2.peg.2036 | -
MNXR99075_c | beta-D-Fructose 6-phosphate ⇌ Dihydroxyacetone + Glyceraldehyde 3-phosphate | cytosol | - | Soil724D2|Soil724D2.peg.7243 | -
MNXR104868_c | Alpha-D-Ribose 5-phosphate + D-Xylulose 5-phosphate ⇌ Sedoheptulose 7-phosphate + Glyceraldehyde 3-phosphate | cytosol | - | Soil724D2|Soil724D2.peg.3831 or (Soil724D2|Soil724D2.peg.1430 and Soil724D2|Soil724D2.peg.1431) | -
MNXR102510_c | Sedoheptulose 7-phosphate + ATP → H+ + Sedoheptulose 1,7-bisphosphate + ADP | cytosol | - | Soil724D2|Soil724D2.peg.899 | -
MNXR104279_c | Sedoheptulose 1,7-bisphosphate + H2O → 2 Sedoheptulose 7-phosphate + Phosphate | cytosol | - | Soil724D2|Soil724D2.peg.3957 or Soil724D2|Soil724D2.peg.2379 | -
MNXR107105_c | Sedoheptulose 7-phosphate + Glyceraldehyde 3-phosphate ⇌ D-Xylulose 5-phosphate + ribose 5 phosphate | cytosol | - | Soil724D2|Soil724D2.peg.7242 or Soil724D2|Soil724D2.peg.3831 or Soil724D2|Soil724D2.peg.1430 or Soil724D2|Soil724D2.peg.1431 | -
MNXR106809_c | ribose 5 phosphate ⇌ D-Ribulose 5-phosphate | cytosol | - | Soil724D2|Soil724D2.peg.60 or Soil724D2|Soil724D2.peg.6973 or Soil724D2|Soil724D2.peg.6486 | -
MNXR103217_c | D-Ribulose 5-phosphate + ATP → H+ + D-Ribulose 1,5-bisphosphate + ADP | cytosol | - | - | -
MNXR103435_c | D-Ribulose 1,5-bisphosphate + CO2 + H2O → 2 H+ + 2 3-Phospho-D-glycerate | cytosol | - | Soil724D2|Soil724D2.peg.3441 | -
MNXR102538_c | 3-Phospho-D-glyceroyl phosphate + ADP ⇌ 3-Phospho-D-glycerate + ATP | cytosol | - | Soil724D2|Soil724D2.peg.5180 | -
MNXR102547_c | D-Glycerate 2-phosphate ⇌ 3-Phospho-D-glycerate | cytosol | - | Soil724D2|Soil724D2.peg.3531 or Soil724D2|Soil724D2.peg.4580 or Soil724D2|Soil724D2.peg.5619 or Soil724D2|Soil724D2.peg.6181 | -
MNXR103428_c | D-Ribulose 1,5-bisphosphate + O2 → 2 H+ + 3-Phospho-D-glycerate + 2-Phosphoglycolate | cytosol | - | Soil724D2|Soil724D2.peg.3441 | -
MNXR102543_c | H2O + 2-Phosphoglycolate → Glycolate + Phosphate | cytosol | - | Soil724D2|Soil724D2.peg.1923 or Soil724D2|Soil724D2.peg.2323 or Soil724D2|Soil724D2.peg.3298 or Soil724D2|Soil724D2.peg.3849 or Soil724D2|Soil724D2.peg.4099 or Soil724D2|Soil724D2.peg.5203 | -
MNXR100341_c | 2-Demethylmenaquinone 8 + Glycolate → 2-Demethylmenaquinol 8 + Glyoxylate | cytosol | - | Soil724D2|Soil724D2.peg.7227 | -
MNXR104361_c | L-Serine + Glyoxylate ⇌ Glycine + Hydroxypyruvate | cytosol | - | Soil724D2|Soil724D2.peg.7186 | -
MNXR100352_c | H2O + Glycine + O2 → Ammonium + Hydrogen peroxide + Glyoxylate | cytosol | - | Soil724D2|Soil724D2.peg.4499 | -
MNXR114220_c | Glyoxylate + (S)-ureidoglycine ⇌ N-carbamoyl-2-oxoglycine + Glycine | cytosol | - | Soil724D2|Soil724D2.peg.7186 | -
MNXR102236_c | N-carbamoyl-2-oxoglycine + Phosphate → Carbamoyl phosphate + oxamate | cytosol | - | Soil724D2|Soil724D2.peg.7302 | -
MNXR96080_c | Carbamoyl phosphate + L-Aspartate → H+ + N-Carbamoyl-L-aspartate + Phosphate | cytosol | - | Soil724D2|Soil724D2.peg.431 | -
MNXR97428_c | H2O + (S)-Dihydroorotate ⇌ H+ + N-Carbamoyl-L-aspartate | cytosol | - | Soil724D2|Soil724D2.peg.430 | -
MNXR141874_c | Carbamoyl phosphate + Ornithine → H+ + Phosphate + Citrulline | cytosol | - | Soil724D2|Soil724D2.peg.6520 or Soil724D2|Soil724D2.peg.4988 | -
MNXR141830_c | O2 + Nicotinamide adenine dinucleotide phosphate - reduced + 2 N omega Hydroxyarginine ⇌ 5 H+ + 2 NO + Nicotinamide adenine dinucleotide phosphate + 2 Citrulline | cytosol | - | Soil724D2|Soil724D2.peg.4527 | -
MNXR141914_c | ATP + L-Aspartate + Citrulline ⇌ 2 H+ + Diphosphate + AMP + L Argininosuccinate | cytosol | - | Soil724D2|Soil724D2.peg.6521 | -
MNXR106966_c | ATP + carbamate ⇌ Carbamoyl phosphate + ADP | cytosol | - | Soil724D2|Soil724D2.peg.428 or Soil724D2|Soil724D2.peg.429 | -
R11617_c | H2O + oxamate ⇌ 2 Ammonium + Oxalate | cytosol | - | Soil724D2|Soil724D2.peg.7187 | -
MNXR103139_c | Glycine + ATP + 5-Phospho-beta-D-ribosylamine → H+ + N1-(5-Phospho-D-ribosyl)glycinamide + ADP + Phosphate | cytosol | - | Soil724D2|Soil724D2.peg.4296 | -
MNXR135560_c | Glycine → 3 H+ + Dehydroglycine | cytosol | - | Soil724D2|Soil724D2.peg.4499 | -
MNXR104861_c | H+ + IscS with bound sulfur + Dehydroglycine + ATP + Nicotinamide adenine dinucleotide phosphate - reduced + 1-deoxy-D-xylulose 5-phosphate → Diphosphate + CO2 + AMP + IscS sulfur acceptor protein + 2 H2O + Nicotinamide adenine dinucleotide phosphate + 4-Methyl-5-(2-phosphoethyl)-thiazole | cytosol | - | Soil724D2|Soil724D2.peg.2247 or (Soil724D2|Soil724D2.peg.4082 and Soil724D2|Soil724D2.peg.4500) or (Soil724D2|Soil724D2.peg.2247 and Soil724D2|Soil724D2.peg.4082 and Soil724D2|Soil724D2.peg.4500) or (Soil724D2|Soil724D2.peg.4082 and Soil724D2|Soil724D2.peg.4498 and Soil724D2|Soil724D2.peg.4500) or (Soil724D2|Soil724D2.peg.2247 and Soil724D2|Soil724D2.peg.4082 and Soil724D2|Soil724D2.peg.4498 and Soil724D2|Soil724D2.peg.4500) | -
MNXR113603_c | H+ + 2 Dehydroglycine + H2O → 2 Ammonium + Glyoxylate | cytosol | - | Soil724D2|Soil724D2.peg.4499 | -
MNXR123908_c | 2 Dehydroglycine + 1-deoxy-D-xylulose 5-phosphate + Thiocarboxyadenylated-ThiS-Proteins → 2 H2O + 2-[(2R,5Z)-2-carboxy-4-methylthiazol-5(2H)-ylidene]ethyl phosphate + Thi-S | cytosol | - | Soil724D2|Soil724D2.peg.4497 | -
MNXR122993_c | H+ + ATP + Thi-S → Diphosphate + Adenylated-ThiS-Proteins | cytosol | - | Soil724D2|Soil724D2.peg.4082 | -
MNXR117663_c | L-Cysteine-Desulfurase-persulfide + a reduced unknown electron carrier + Adenylated-ThiS-Proteins → 2 H+ + AMP + Cysteine-Desulfurase-L-cysteine + 2 an oxidized unknown electron carrier + Thiocarboxyadenylated-ThiS-Proteins | cytosol | - | Soil724D2|Soil724D2.peg.497 | -
MNXR123163_c | Cysteine-Desulfurase-L-cysteine + L-Cysteine → L-Cysteine-Desulfurase-persulfide + L-Alanine | cytosol | - | Soil724D2|Soil724D2.peg.497 or Soil724D2|Soil724D2.peg.2247 | -
MNXR117646_c | L-Cysteine-Desulfurase-persulfide + an unsulfurated ⇌ Cysteine-Desulfurase-L-cysteine + a sulfurated | cytosol | - | Soil724D2|Soil724D2.peg.2247 or Soil724D2|Soil724D2.peg.497 | -
MNXR108539_c | H2O + N Formylkynurenine ⇌ N-formylanthranilate + L-Alanine | cytosol | - | Soil724D2|Soil724D2.peg.1760 | -
MNXR115936_c | H2O + D-Glyceraldehyde + 2 an oxidized unknown electron carrier → H+ + (R)-Glycerate + a reduced unknown electron carrier | cytosol | - | Soil724D2|Soil724D2.peg.3711 or Soil724D2|Soil724D2.peg.1865 or Soil724D2|Soil724D2.peg.2018 or Soil724D2|Soil724D2.peg.1750 or Soil724D2|Soil724D2.peg.2375 or Soil724D2|Soil724D2.peg.64 | -
MNXR100329_c | (R)-Glycerate + ATP → H+ + D-Glycerate 2-phosphate + ADP | cytosol | - | Soil724D2|Soil724D2.peg.4864 | -
MNXR133115_c | D-Glycerate 2-phosphate ⇌ 3 Phosphoglycerate | cytosol | - | Soil724D2|Soil724D2.peg.5178 | -
MNXR141891_c | ATP + Glycerate ⇌ H+ + 3 Phosphoglycerate + ADP | cytosol | - | Soil724D2|Soil724D2.peg.4864 or Soil724D2|Soil724D2.peg.7021 or Soil724D2|Soil724D2.peg.7021 | -
MNXR141087_c | 3 Phosphoglycerate + ATP ⇌ 3-Phospho-D-glyceroyl phosphate + ADP | cytosol | - | Soil724D2|Soil724D2.peg.5180 | -
MNXR132639_c | 3 Phosphoglycerate + Nicotinamide adenine dinucleotide ⇌ H+ + Nicotinamide adenine dinucleotide - reduced + 3-Phosphohydroxypyruvate | cytosol | - | Soil724D2|Soil724D2.peg.6326 or Soil724D2|Soil724D2.peg.3592 or Soil724D2|Soil724D2.peg.901 or Soil724D2|Soil724D2.peg.5853 or Soil724D2|Soil724D2.peg.3801 | -
MNXR104719_c | H+ + L-tartrate ⇌ CO2 + (R)-Glycerate | cytosol | - | Soil724D2|Soil724D2.peg.7109 | -
MNXR114981_c | Glycine + 4 an oxidized unknown electron carrier → CO2 + 2 hydrogen cyanide + 2 a reduced unknown electron carrier | cytosol | - | Soil724D2|Soil724D2.peg.4499 | -
MNXR113369_c | 2-[(2R,5Z)-2-carboxy-4-methylthiazol-5(2H)-ylidene]ethyl phosphate → 2-(2-Carboxy-4-methylthiazol-5-yl)ethyl phosphate | cytosol | - | Soil724D2|Soil724D2.peg.4500 | -
MNXR104833_c | L-Threonine ⇌ Glycine + Acetaldehyde | cytosol | - | Soil724D2|Soil724D2.peg.980 | -
MNXR140084_c | L-Serine + Tetrahydrofolate ⇌ H2O + Glycine + a 5,10-methylenetetrahydrofolate | cytosol | - | Soil724D2|Soil724D2.peg.6971 | -
MNXR140064_c | Glycine + Nicotinamide adenine dinucleotide + Tetrahydrofolate ⇌ Nicotinamide adenine dinucleotide - reduced + CO2 + 2 Ammonium + a 5,10-methylenetetrahydrofolate | cytosol | - | Soil724D2|Soil724D2.peg.1728 or Soil724D2|Soil724D2.peg.1730 or Soil724D2|Soil724D2.peg.3091 or Soil724D2|Soil724D2.peg.3092 | -
MNXR139957_c | H2O + 3-Methyl-2-oxobutanoate + a 5,10-methylenetetrahydrofolate ⇌ 2-Dehydropantoate + Tetrahydrofolate | cytosol | - | Soil724D2|Soil724D2.peg.3512 | -
MNXR115844_c | H+ + N,N-Dimethylglycine + Tetrahydrofolate + an oxidized electron-transfer flavoprotein → Sarcosine + a reduced electron-transfer flavoprotein + a 5,10-methylenetetrahydrofolate | cytosol | - | Soil724D2|Soil724D2.peg.676 | -
MNXR114983_c | H+ + Nicotinamide adenine dinucleotide - reduced + a 5,10-methylenetetrahydrofolate → Nicotinamide adenine dinucleotide + a 5-methyltetrahydrofolate | cytosol | - | Soil724D2|Soil724D2.peg.285 or Soil724D2|Soil724D2.peg.1990 or Soil724D2|Soil724D2.peg.5350 | -
MNXR140088_c | L-Homocysteine + a 5-methyltetrahydrofolate → L-Methionine + Tetrahydrofolate | cytosol | - | Soil724D2|Soil724D2.peg.4932 or Soil724D2|Soil724D2.peg.5353 | -
MNXR139012_c | H+ + Nicotinamide adenine dinucleotide phosphate - reduced + trans-homoaconitate ⇌ Nicotinamide adenine dinucleotide phosphate + Tetrahydrofolate | cytosol | - | Soil724D2|Soil724D2.peg.1681 | -
MNXR141008_c | DUMP + a 5,10-methylenetetrahydrofolate → DTMP + trans-homoaconitate | cytosol | - | Soil724D2|Soil724D2.peg.1682 | -
MNXR97518_c | H2O + Flavin adenine dinucleotide oxidized + N,N-Dimethylglycine ⇌ Sarcosine + Flavin adenine dinucleotide reduced + Formaldehyde | cytosol | - | - | -
MNXR95732_c | H2O + Formaldehyde + Nicotinamide adenine dinucleotide → 2 H+ + Nicotinamide adenine dinucleotide - reduced + Formate | cytosol | - | Soil724D2|Soil724D2.peg.2599 or Soil724D2|Soil724D2.peg.6083 | -
MNXR95708_c | Methanol + Nicotinamide adenine dinucleotide ⇌ H+ + Nicotinamide adenine dinucleotide - reduced + Formaldehyde | cytosol | - | Soil724D2|Soil724D2.peg.4575 | -
MNXR111537_c | H+ + Nicotinamide adenine dinucleotide - reduced + O2 + caffeine ⇌ H2O + Formaldehyde + paraxanthine + Nicotinamide adenine dinucleotide | cytosol | - | Soil724D2|Soil724D2.peg.4031 | -
MNXR111551_c | H+ + 3-methylxanthine + O2 + Nicotinamide adenine dinucleotide phosphate - reduced ⇌ Xanthine + H2O + Nicotinamide adenine dinucleotide phosphate + Formaldehyde | cytosol | - | Soil724D2|Soil724D2.peg.4031 | -
MNXR138922_c | Xanthine + 5-Phospho-alpha-D-ribose 1-diphosphate → Diphosphate + Xanthosine 5'-phosphate | cytosol | - | Soil724D2|Soil724D2.peg.1013 or Soil724D2|Soil724D2.peg.6402 | -
MNXR138486_c | H2O + ATP + L-Glutamine + Xanthosine 5'-phosphate → 2 H+ + Diphosphate + GMP + AMP + L-Glutamate | cytosol | - | Soil724D2|Soil724D2.peg.5796 | -
MNXR100144_c | GMP + ATP ⇌ GDP + ADP | cytosol | - | Soil724D2|Soil724D2.peg.282 or Soil724D2|Soil724D2.peg.4467 | -
MNXR100381_c | GMP + H2O → Guanosine + Phosphate | cytosol | - | Soil724D2|Soil724D2.peg.1672 | -
MNXR100392_c | H2O + Guanosine → D-Ribose + Guanine | cytosol | - | Soil724D2|Soil724D2.peg.4672 | -
MNXR103431_c | D-Ribose + ATP → H+ + Alpha-D-Ribose 5-phosphate + ADP | cytosol | - | Soil724D2|Soil724D2.peg.4323 or Soil724D2|Soil724D2.peg.5095 or Soil724D2|Soil724D2.peg.6453 or Soil724D2|Soil724D2.peg.6485 | -
MNXR103115_c | Alpha-D-Ribose 1-phosphate ⇌ Alpha-D-Ribose 5-phosphate | cytosol | - | Soil724D2|Soil724D2.peg.2894 | -
MNXR103215_c | Alpha-D-Ribose 5-phosphate + ATP ⇌ H+ + AMP + 5-Phospho-alpha-D-ribose 1-diphosphate | cytosol | - | Soil724D2|Soil724D2.peg.5193 | -
MNXR100287_c | H2O + L-Glutamine + 5-Phospho-alpha-D-ribose 1-diphosphate → Diphosphate + L-Glutamate + 5-Phospho-beta-D-ribosylamine | cytosol | - | Soil724D2|Soil724D2.peg.4300 | -
MNXR100409_c | Guanine + 5-Phospho-alpha-D-ribose 1-diphosphate → Diphosphate + GMP | cytosol | - | Soil724D2|Soil724D2.peg.2266 or Soil724D2|Soil724D2.peg.6428 | -
MNXR100382_c | 2 H+ + GMP + Nicotinamide adenine dinucleotide phosphate - reduced → IMP + 2 Ammonium + Nicotinamide adenine dinucleotide phosphate | cytosol | - | Soil724D2|Soil724D2.peg.6997 | -
MNXR138530_c | IMP + H2O + Nicotinamide adenine dinucleotide → H+ + Nicotinamide adenine dinucleotide - reduced + Xanthosine 5'-phosphate | cytosol | - | Soil724D2|Soil724D2.peg.308 or Soil724D2|Soil724D2.peg.3794 or Soil724D2|Soil724D2.peg.6997 | -
MNXR138658_c | H2O + Xanthosine 5'-phosphate → Xanthosine + Phosphate | cytosol | - | Soil724D2|Soil724D2.peg.1672 | -
MNXR105245_c | H2O + Xanthosine → Xanthine + D-Ribose | cytosol | - | Soil724D2|Soil724D2.peg.4672 | -
MNXR105228_c | Xanthine + H2O + O2 → Hydrogen peroxide + Urate | cytosol | - | Soil724D2|Soil724D2.peg.7194 | -
MNXR105144_c | H2O + O2 + Urate → 5 Hydroxyisourate + Hydrogen peroxide | cytosol | - | Soil724D2|Soil724D2.peg.7182 | -
MNXR134600_c | 5 Hydroxyisourate + H2O → H+ + CO2 + Allantoin | cytosol | - | - | -
MNXR112934_c | H+ + Nicotinamide adenine dinucleotide - reduced + O2 + Urate → 5 Hydroxyisourate + H2O + Nicotinamide adenine dinucleotide | cytosol | - | Soil724D2|Soil724D2.peg.5666 | -
MNXR105243_c | Xanthine + 5-Phospho-alpha-D-ribose 1-diphosphate → Diphosphate + XMP | cytosol | - | Soil724D2|Soil724D2.peg.6428 or Soil724D2|Soil724D2.peg.1013 or Soil724D2|Soil724D2.peg.6427 | -
MNXR100384_c | H2O + XMP + ATP + L-Glutamine → 3 H+ + Diphosphate + GMP + AMP + L-Glutamate | cytosol | - | Soil724D2|Soil724D2.peg.5796 | -
MNXR102029_c | H2O + XMP → Xanthosine + Phosphate | cytosol | - | Soil724D2|Soil724D2.peg.5993 | -
MNXR103349_c | Xanthosine + Phosphate → Xanthine + Alpha-D-Ribose 1-phosphate | cytosol | - | Soil724D2|Soil724D2.peg.2895 or Soil724D2|Soil724D2.peg.2896 | -
MNXR105229_c | H2O + Hypoxanthine + O2 ⇌ Xanthine + Hydrogen peroxide | cytosol | - | Soil724D2|Soil724D2.peg.7194 | -
MNXR102011_c | H+ + Nicotinate + Alpha-D-Ribose 1-phosphate → Nicotinate D-ribonucleoside + Phosphate | cytosol | - | - | -
MNXR101960_c | Nicotinate D-ribonucleoside + ATP → H+ + Nicotinate D-ribonucleotide + ADP | cytosol | - | Soil724D2|Soil724D2.peg.5993 | -
MNXR102027_c | Nicotinate D-ribonucleotide + H2O → Nicotinate D-ribonucleoside + Phosphate | cytosol | - | Soil724D2|Soil724D2.peg.5993 | -
MNXR101978_c | H+ + Nicotinate D-ribonucleotide + ATP → Diphosphate + Deamino-NAD+ | cytosol | - | Soil724D2|Soil724D2.peg.597 | -
MNXR101897_c | Ammonium + ATP + Deamino-NAD+ → H+ + Diphosphate + AMP + Nicotinamide adenine dinucleotide | cytosol | - | Soil724D2|Soil724D2.peg.5816 | -
MNXR97678_c | H2O + ATP + Deamino-NAD+ + L-Glutamine → H+ + Diphosphate + AMP + Nicotinamide adenine dinucleotide + 2 L-Glutamate | cytosol | - | Soil724D2|Soil724D2.peg.5730 or Soil724D2|Soil724D2.peg.5816 | -
MNXR97624_c | H2O + Deamino-NAD+ ⇌ AMP + Nicotinate D-ribonucleotide | cytosol | - | Soil724D2|Soil724D2.peg.6414 | -
MNXR103343_c | Adenosine + Phosphate ⇌ Adenine + Alpha-D-Ribose 1-phosphate | cytosol | - | Soil724D2|Soil724D2.peg.2895 or Soil724D2|Soil724D2.peg.2896 | -
MNXR103344_c | Deoxyadenosine + Phosphate ⇌ Adenine + 2-deoxy-alpha-D-ribose 1-phosphate | cytosol | - | Soil724D2|Soil724D2.peg.2895 or Soil724D2|Soil724D2.peg.2896 | -
MNXR103348_c | Phosphate + Deoxyinosine ⇌ Hypoxanthine + 2-deoxy-alpha-D-ribose 1-phosphate | cytosol | - | Soil724D2|Soil724D2.peg.2895 or Soil724D2|Soil724D2.peg.2896 | -
MNXR100752_c | Hypoxanthine + 5-Phospho-alpha-D-ribose 1-diphosphate → Diphosphate + IMP | cytosol | - | Soil724D2|Soil724D2.peg.6428 | -
MNXR140004_c | IMP + L-Aspartate + GTP → 2 H+ + GDP + Phosphate + Adenylosuccinate | cytosol | - | Soil724D2|Soil724D2.peg.3974 or Soil724D2|Soil724D2.peg.3748 or Soil724D2|Soil724D2.peg.5351 | -
MNXR140008_c | Adenylosuccinate ⇌ AMP + Fumarate | cytosol | - | Soil724D2|Soil724D2.peg.4305 | -
MNXR99640_c | Menaquinol 6 + Fumarate → Menaquinone 6 + Succinate | cytosol | - | Soil724D2|Soil724D2.peg.2057 | -
MNXR101890_c | H+ + Menaquinone 6 + Nicotinamide adenine dinucleotide phosphate - reduced → Nicotinamide adenine dinucleotide phosphate + Menaquinol 6 | cytosol | - | Soil724D2|Soil724D2.peg.6480 | -
MNXR106516_c | Succinate + Nicotinamide adenine dinucleotide ⇌ H+ + Nicotinamide adenine dinucleotide - reduced + Fumarate | cytosol | - | Soil724D2|Soil724D2.peg.1235 or Soil724D2|Soil724D2.peg.2056 or Soil724D2|Soil724D2.peg.6431 | -
MNXR99636_c | Flavin adenine dinucleotide reduced + Fumarate → H+ + Succinate + Flavin adenine dinucleotide oxidized | cytosol | - | Soil724D2|Soil724D2.peg.2057 or (Soil724D2|Soil724D2.peg.1234 and Soil724D2|Soil724D2.peg.1236 and Soil724D2|Soil724D2.peg.2056) or Soil724D2|Soil724D2.peg.4998 or Soil724D2|Soil724D2.peg.1235 | -
MNXR113981_c | coenzyme M + coenzyme B + Fumarate ⇌ CoB-CoM heterodisulfide + Succinate | cytosol | - | Soil724D2|Soil724D2.peg.2056 or Soil724D2|Soil724D2.peg.6431 | -
MNXR107552_c | Succinate + D-cystathionine ⇌ L-Cysteine + O-Succinyl-L-homoserine | cytosol | - | Soil724D2|Soil724D2.peg.1576 or Soil724D2|Soil724D2.peg.1575 | -
MNXR95637_c | L-Cysteine + O Acetyl L homoserine → H+ + Acetate + L-Cystathionine | cytosol | - | Soil724D2|Soil724D2.peg.1576 or Soil724D2|Soil724D2.peg.5572 | -
MNXR138161_c | H2O + L-Cystathionine → Ammonium + Pyruvate + L-Homocysteine | cytosol | - | Soil724D2|Soil724D2.peg.1575 or Soil724D2|Soil724D2.peg.1576 | -
MNXR139032_c | H2O + L-Homocysteine → 2 Ammonium + 2-Oxobutanoate + hydrogen sulfide | cytosol | - | Soil724D2|Soil724D2.peg.1576 or Soil724D2|Soil724D2.peg.1575 | -
MNXR96986_c | L-Serine + hydrogen sulfide ⇌ H2O + L-Cysteine | cytosol | - | Soil724D2|Soil724D2.peg.6436 or Soil724D2|Soil724D2.peg.6240 or Soil724D2|Soil724D2.peg.1618 or Soil724D2|Soil724D2.peg.2104 | -
MNXR104381_c | L-Cysteine + O-Succinyl-L-homoserine → H+ + L Cystathionine + Succinate | cytosol | - | Soil724D2|Soil724D2.peg.1576 | -
MNXR97014_c | L Cystathionine + H2O → Ammonium + 2-Oxobutanoate + L-Cysteine | cytosol | - | Soil724D2|Soil724D2.peg.1576 | -
MNXR103120_c | ATP + D-4'-Phosphopantothenate + L-Cysteine → 2 H+ + Diphosphate + AMP + N-((R)-4-Phosphopantothenoyl)-L-cysteine | cytosol | - | Soil724D2|Soil724D2.peg.280 | -
MNXR138714_c | H+ + N-((R)-4-Phosphopantothenoyl)-L-cysteine → CO2 + Pantetheine 4'-phosphate | cytosol | - | Soil724D2|Soil724D2.peg.280 | -
MNXR138056_c | H+ + ATP + Pantetheine 4'-phosphate → Diphosphate + Dephospho-CoA | cytosol | - | Soil724D2|Soil724D2.peg.238 | -
MNXR97762_c | ATP + Dephospho-CoA → H+ + Coenzyme A + ADP | cytosol | - | Soil724D2|Soil724D2.peg.4414 or Soil724D2|Soil724D2.peg.6645 | -
MNXR141973_c | ATP + Phosphopantetheine ⇌ Diphosphate + Dephospho-CoA | cytosol | - | Soil724D2|Soil724D2.peg.238 | -
MNXR138252_c | H2O + Dephospho-CoA ⇌ AMP + 4'-phosphopantetheine | cytosol | - | Soil724D2|Soil724D2.peg.6414 | -
MNXR95892_c | H+ + ATP + 4'-phosphopantetheine → Diphosphate + Dephospho-CoA | cytosol | - | Soil724D2|Soil724D2.peg.238 | -
MNXR95885_c | pantetheine + ATP ⇌ H+ + 4'-phosphopantetheine + ADP | cytosol | - | Soil724D2|Soil724D2.peg.6433 | -
MNXR141985_c | H+ + N-((R)-4-Phosphopantothenoyl)-L-cysteine → CO2 + Phosphopantetheine | cytosol | - | Soil724D2|Soil724D2.peg.280 and Soil724D2|Soil724D2.peg.280 | -
MNXR103098_c | H+ + N-((R)-4-Phosphopantothenoyl)-L-cysteine → CO2 + 4'-phosphopantetheine | cytosol | - | Soil724D2|Soil724D2.peg.280 | -
MNXR96994_c | H2O + L-Cysteine → H+ + Ammonium + Pyruvate + Hydrogen sulfide | cytosol | - | Soil724D2|Soil724D2.peg.5572 or Soil724D2|Soil724D2.peg.1575 | -
MNXR138148_c | Dethiobiotin + 2 Sulfur ⇌ Biotin + Hydrogen sulfide | cytosol | - | - | -
MNXR104382_c | O-Succinyl-L-homoserine + Hydrogen sulfide → Homocysteine + Succinate | cytosol | - | Soil724D2|Soil724D2.peg.4060 | -
MNXR104634_c | L-selenocysteine + O-Succinyl-L-homoserine ⇌ Succinate + L-selenocystathionine | cytosol | - | Soil724D2|Soil724D2.peg.1576 or Soil724D2|Soil724D2.peg.1575 | -
MNXR104317_c | seleno-L-homocysteine + L-Serine ⇌ H2O + L-selenocystathionine | cytosol | - | Soil724D2|Soil724D2.peg.6436 or Soil724D2|Soil724D2.peg.6240 or Soil724D2|Soil724D2.peg.1618 or Soil724D2|Soil724D2.peg.2104 | -
MNXR95631_c | O Acetyl L homoserine + Hydrogen sulfide → Homocysteine + Acetate | cytosol | - | Soil724D2|Soil724D2.peg.4060 | -
MNXR103119_c | D-4'-Phosphopantothenate + L-Cysteine + CTP → H+ + Diphosphate + CMP + N-((R)-4-Phosphopantothenoyl)-L-cysteine | cytosol | - | Soil724D2|Soil724D2.peg.280 | -
MNXR96994_c | H2O + L-Cysteine → 2 Ammonium + Pyruvate + hydrogen sulfide | cytosol | - | Soil724D2|Soil724D2.peg.2635 | -
MNXR117647_c | L-Cysteine + an unsulfurated → a sulfurated + L-Alanine | cytosol | - | Soil724D2|Soil724D2.peg.497 or Soil724D2|Soil724D2.peg.2247 or Soil724D2|Soil724D2.peg.2522 or Soil724D2|Soil724D2.peg.3775 or Soil724D2|Soil724D2.peg.4071 | -
MNXR107552_c_r | L-Cysteine + O-Succinyl-L-homoserine → Succinate + D-cystathionine | cytosol | - | Soil724D2|Soil724D2.peg.1576 or Soil724D2|Soil724D2.peg.1575 | -
MNXR138196_c | L Cystathionine + H2O → Ammonium + Pyruvate + L-Homocysteine | cytosol | - | Soil724D2|Soil724D2.peg.1575 | -
MNXR104383_c | Methanethiol + O-Succinyl-L-homoserine → H+ + Succinate + L-Methionine | cytosol | - | Soil724D2|Soil724D2.peg.1576 | -
MNXR104384_c | H2O + O-Succinyl-L-homoserine → H+ + Ammonium + 2-Oxobutanoate + Succinate | cytosol | - | Soil724D2|Soil724D2.peg.1576 or Soil724D2|Soil724D2.peg.1752 or Soil724D2|Soil724D2.peg.5572 | -
MNXR99705_c_r | H2O + Fumarate → (S)-malate | cytosol | - | Soil724D2|Soil724D2.peg.5028 | -
MNXR102030_c | IMP + H2O → Inosine + Phosphate | cytosol | - | Soil724D2|Soil724D2.peg.5993 | -
MNXR100844_c | H2O + Inosine → Hypoxanthine + D-Ribose | cytosol | - | Soil724D2|Soil724D2.peg.4672 | -
MNXR103347_c | Inosine + Phosphate ⇌ Hypoxanthine + Alpha-D-Ribose 1-phosphate | cytosol | - | Soil724D2|Soil724D2.peg.2895 or Soil724D2|Soil724D2.peg.2896 | -
MNXR103345_c | Guanosine + Phosphate ⇌ Guanine + Alpha-D-Ribose 1-phosphate | cytosol | - | Soil724D2|Soil724D2.peg.2895 or Soil724D2|Soil724D2.peg.2896 | -
MNXR100464_c | H+ + H2O + Guanine → Ammonium + Xanthine | cytosol | - | Soil724D2|Soil724D2.peg.7174 | -
MNXR103346_c | Deoxyguanosine + Phosphate ⇌ Guanine + 2-deoxy-alpha-D-ribose 1-phosphate | cytosol | - | Soil724D2|Soil724D2.peg.2895 or Soil724D2|Soil724D2.peg.2896 | -
MNXR103116_c | 2-deoxy-alpha-D-ribose 1-phosphate ⇌ 2-Deoxy-D-ribose 5-phosphate | cytosol | - | Soil724D2|Soil724D2.peg.2894 | -
MNXR97818_c | Deoxyuridine + Phosphate ⇌ Uracil + 2-deoxy-alpha-D-ribose 1-phosphate | cytosol | - | Soil724D2|Soil724D2.peg.2899 | -
MNXR105142_c | Uracil + 5-Phospho-alpha-D-ribose 1-diphosphate → Diphosphate + UMP | cytosol | - | Soil724D2|Soil724D2.peg.432 or Soil724D2|Soil724D2.peg.6969 | -
MNXR95251_c | Undecaprenyl phosphate + UDP-N-acetyl-D-glucosamine ⇌ Undecaprenyl diphospho N acetyl glucosamine + UMP | cytosol | - | Soil724D2|Soil724D2.peg.4827 or Soil724D2|Soil724D2.peg.6930 | -
MNXR109685_c | Undecaprenyl diphospho N acetyl glucosamine + UDP N acetyl D mannosamine ⇌ UDP + N Acetyl beta D mannosaminyl 1 4 N acetyl D glucosaminyldiphosphoundecaprenol | cytosol | - | Soil724D2|Soil724D2.peg.6841 or Soil724D2|Soil724D2.peg.6931 or Soil724D2|Soil724D2.peg.2424 | -
MNXR121420_c | Undecaprenyl diphospho N acetyl glucosamine + UDP-alpha-D-galactose → H+ + alpha-D-galactosyl-(1rarr3)-N-acetyl-alpha-D-glucosaminyl-diphospho-ditrans,octacis-undecaprenol + 2 UDP | cytosol | - | Soil724D2|Soil724D2.peg.3855 or Soil724D2|Soil724D2.peg.3856 | -
MNXR141004_c | Undecaprenyl diphospho N acetyl glucosamine + UDP-N-acetyl-alpha-D-mannosamine → H+ + 2 UDP + 2 N Acetyl beta D mannosaminyl 1 4 N acetyl D glucosaminyldiphosphoundecaprenol | cytosol | - | Soil724D2|Soil724D2.peg.2424 or Soil724D2|Soil724D2.peg.6841 or Soil724D2|Soil724D2.peg.6931 | -
MNXR97823_c | Uridine + DUTP ⇌ H+ + DUDP + UMP | cytosol | - | Soil724D2|Soil724D2.peg.5652 | -
MNXR97821_c | Cytidine + DUTP ⇌ H+ + CMP + DUDP | cytosol | - | Soil724D2|Soil724D2.peg.5652 | -
MNXR101938_c | ATP + DUDP → DUTP + ADP | cytosol | - | Soil724D2|Soil724D2.peg.3548 | -
MNXR97822_c | H2O + DUTP → H+ + Diphosphate + DUMP | cytosol | - | Soil724D2|Soil724D2.peg.140 or Soil724D2|Soil724D2.peg.2758 or Soil724D2|Soil724D2.peg.6088 | -
MNXR141921_c | DUMP + 5 10 Methylenetetrahydrofolate → DTMP + 7,8-Dihydrofolate | cytosol | - | Soil724D2|Soil724D2.peg.1682 | -
MNXR105160_c | DUMP + ATP → DUDP + ADP | cytosol | - | Soil724D2|Soil724D2.peg.6382 | -
MNXR105118_c | ATP + UMP → UDP + ADP | cytosol | - | Soil724D2|Soil724D2.peg.161 | -
MNXR105070_c | H2O + UDPglucose ⇌ UMP + α-D-glucopyranose 1-phosphate | cytosol | - | Soil724D2|Soil724D2.peg.6414 | -
MNXR140068_c | H+ + UTP + α-D-glucopyranose 1-phosphate ⇌ Diphosphate + UDPglucose | cytosol | - | Soil724D2|Soil724D2.peg.616 or Soil724D2|Soil724D2.peg.293 | -
MNXR138907_c | UDPglucose ⇌ UDPgalactose | cytosol | - | Soil724D2|Soil724D2.peg.3852 or Soil724D2|Soil724D2.peg.5385 or Soil724D2|Soil724D2.peg.5387 or Soil724D2|Soil724D2.peg.6844 or Soil724D2|Soil724D2.peg.7228 or Soil724D2|Soil724D2.peg.7383 | -
MNXR138471_c | H+ + UTP + Alpha-D-Galactose 1-phosphate ⇌ Diphosphate + UDPgalactose | cytosol | - | Soil724D2|Soil724D2.peg.7382 | -
MNXR105063_c | H2O + 2 Nicotinamide adenine dinucleotide + UDPglucose → 3 H+ + 2 Nicotinamide adenine dinucleotide - reduced + UDP-D-glucuronate | cytosol | - | Soil724D2|Soil724D2.peg.2417 or Soil724D2|Soil724D2.peg.3638 | -
MNXR100233_c | UDP-D-glucuronate + L-Tryptophan ⇌ Tryptophanyl-beta-D-glucuronide + UDP | cytosol | - | - | -
MNXR100157_c | Tryptophanyl-beta-D-glucuronide + H2O → H+ + D-Glucuronate + L-Tryptophan | cytosol | - | Soil724D2|Soil724D2.peg.1754 | -
MNXR100468_c | D-Glucuronate ⇌ D-Fructuronate | cytosol | - | Soil724D2|Soil724D2.peg.6597 | -
MNXR115923_c | Glucuronate ⇌ D-Fructuronate | cytosol | - | Soil724D2|Soil724D2.peg.6597 | -
MNXR101389_c | H+ + Nicotinamide adenine dinucleotide - reduced + D-Fructuronate → D-Mannonate + Nicotinamide adenine dinucleotide | cytosol | - | Soil724D2|Soil724D2.peg.341 | -
MNXR138624_c | D-Mannonate → H2O + 2-Dehydro-3-deoxy-D-gluconate | cytosol | - | Soil724D2|Soil724D2.peg.3223 | -
MNXR114163_c | L-gulonate + Nicotinamide adenine dinucleotide ⇌ H+ + Nicotinamide adenine dinucleotide - reduced + 2 D-Fructuronate | cytosol | - | Soil724D2|Soil724D2.peg.7239 | -
MNXR140843_c | O2 + L-Tryptophan → N Formylkynurenine | cytosol | - | Soil724D2|Soil724D2.peg.1758 | -
MNXR140022_c | H2O + N Formylkynurenine → H+ + L Kynurenine + Formate | cytosol | - | Soil724D2|Soil724D2.peg.1757 | -
MNXR100947_c | H+ + L Kynurenine + O2 + Nicotinamide adenine dinucleotide phosphate - reduced → H2O + Nicotinamide adenine dinucleotide phosphate + 3 Hydroxy L kynurenine | cytosol | - | Soil724D2|Soil724D2.peg.3304 | -
MNXR100656_c | H2O + 3 Hydroxy L kynurenine → H+ + L-Alanine + 3 Hydroxyanthranilate | cytosol | - | Soil724D2|Soil724D2.peg.1760 | -
MNXR100946_c | H2O + L Kynurenine → H+ + L-Alanine + 2 3 Hydroxyanthranilate | cytosol | - | Soil724D2|Soil724D2.peg.1760 | -
MNXR117807_c | oleandomycin + UDPglucose → H+ + 2 UDP + glucosyl-oleandomycin | cytosol | - | Soil724D2|Soil724D2.peg.3166 | -
MNXR140279_c | H2O + glucosyl-oleandomycin → oleandomycin + D-glucopyranose | cytosol | - | Soil724D2|Soil724D2.peg.1420 | -
MNXR140072_c | Nicotinamide adenine dinucleotide phosphate + D-glucopyranose → H+ + Gluconolactone + Nicotinamide adenine dinucleotide phosphate - reduced | cytosol | - | Soil724D2|Soil724D2.peg.844 | -
MNXR140070_c | ATP + D-glucopyranose → H+ + 2 D-Glucose 6-phosphate + ADP | cytosol | - | Soil724D2|Soil724D2.peg.1478 or Soil724D2|Soil724D2.peg.1519 or Soil724D2|Soil724D2.peg.1527 or Soil724D2|Soil724D2.peg.2193 or Soil724D2|Soil724D2.peg.2463 or Soil724D2|Soil724D2.peg.3045 or Soil724D2|Soil724D2.peg.5190 or Soil724D2|Soil724D2.peg.5860 or Soil724D2|Soil724D2.peg.6862 | -
MNXR99907_c | D-Glucose 6-phosphate + Nicotinamide adenine dinucleotide phosphate ⇌ H+ + 6-phospho-D-glucono-1,5-lactone + Nicotinamide adenine dinucleotide phosphate - reduced | cytosol | - | Soil724D2|Soil724D2.peg.1448 | -
MNXR102539_c | H2O + 6-phospho-D-glucono-1,5-lactone → H+ + 6-Phospho-D-gluconate | cytosol | - | Soil724D2|Soil724D2.peg.2179 or Soil724D2|Soil724D2.peg.753 | -
MNXR102540_c | 6-Phospho-2-dehydro-D-gluconate + Nicotinamide adenine dinucleotide phosphate - reduced ⇌ 2 H+ + 6-Phospho-D-gluconate + Nicotinamide adenine dinucleotide phosphate | cytosol | - | Soil724D2|Soil724D2.peg.6326 | -
MNXR97898_c | 6-Phospho-D-gluconate → H2O + 2-Dehydro-3-deoxy-D-gluconate 6-phosphate | cytosol | - | Soil724D2|Soil724D2.peg.1313 or Soil724D2|Soil724D2.peg.6093 | -
MNXR113581_c | 6-Phospho-D-gluconate + Nicotinamide adenine dinucleotide → Nicotinamide adenine dinucleotide - reduced + CO2 + D-Ribulose 5-phosphate | cytosol | - | Soil724D2|Soil724D2.peg.340 | -
MNXR104083_c | D-Ribulose 5-phosphate ⇌ D-Xylulose 5-phosphate | cytosol | - | Soil724D2|Soil724D2.peg.271 | -
MNXR103434_c | L-Ribulose 5-phosphate ⇌ D-Xylulose 5-phosphate | cytosol | - | Soil724D2|Soil724D2.peg.2715 | -
MNXR138866_c | D-Xylulose 5-phosphate + D-Erythrose 4-phosphate ⇌ Glyceraldehyde 3-phosphate + D-Fructose 6-phosphate | cytosol | - | Soil724D2|Soil724D2.peg.3831 or (Soil724D2|Soil724D2.peg.1430 and Soil724D2|Soil724D2.peg.1431) | -
MNXR138461_c | Beta D glucose 6 phosphate ⇌ D-Fructose 6-phosphate | cytosol | - | Soil724D2|Soil724D2.peg.3820 | -
MNXR104918_c | Dihydroxyacetone phosphate ⇌ Glyceraldehyde 3-phosphate | cytosol | - | Soil724D2|Soil724D2.peg.5179 | -
MNXR103369_c | D-Ribulose 5-phosphate + L-Glutamine + Glyceraldehyde 3-phosphate → H+ + Pyridoxal 5'-phosphate + 3 H2O + L-Glutamate + Phosphate | cytosol | - | Soil724D2|Soil724D2.peg.6994 or Soil724D2|Soil724D2.peg.6995 | -
MNXR138345_c | beta-D-Fructose 1,6-bisphosphate ⇌ Glyceraldehyde 3-phosphate + Dihydroxyacetone phosphate | cytosol | - | Soil724D2|Soil724D2.peg.1981 | -
MNXR104869_c | D-Xylulose 5-phosphate + D-Erythrose 4-phosphate ⇌ Glyceraldehyde 3-phosphate + beta-D-Fructose 6-phosphate | cytosol | - | Soil724D2|Soil724D2.peg.1431 or Soil724D2|Soil724D2.peg.3831 or Soil724D2|Soil724D2.peg.7242 | -
MNXR106811_c | H2O + Nicotinamide adenine dinucleotide phosphate + Glyceraldehyde 3-phosphate → 2 H+ + 3-Phospho-D-glycerate + Nicotinamide adenine dinucleotide phosphate - reduced | cytosol | - | Soil724D2|Soil724D2.peg.1750 or Soil724D2|Soil724D2.peg.2375 | -
MNXR114174_c | H2O + Glyceraldehyde 3-phosphate + Nicotinamide adenine dinucleotide → 2 H+ + Nicotinamide adenine dinucleotide - reduced + 3-Phospho-D-glycerate | cytosol | - | Soil724D2|Soil724D2.peg.1750 or Soil724D2|Soil724D2.peg.2375 | -
MNXR140567_c | 6 Phosphosucrose + Phosphate ⇌ beta-D-Fructose 6-phosphate + α-D-glucopyranose 1-phosphate | cytosol | - | Soil724D2|Soil724D2.peg.1093 or Soil724D2|Soil724D2.peg.1891 | -
MNXR140067_c | H+ + ATP + α-D-glucopyranose 1-phosphate → Diphosphate + ADPglucose | cytosol | - | Soil724D2|Soil724D2.peg.3455 or Soil724D2|Soil724D2.peg.7143 | -
MNXR100223_c | ADPglucose → H+ + ADP + Glycogen | cytosol | - | Soil724D2|Soil724D2.peg.3453 or Soil724D2|Soil724D2.peg.3515 | -